Metabolic pathways - Tepidiforma flava (part 5 of 5)
KEGG pathway tfla01100
Organism: Tepidiforma flava (Prokaryotes > Bacteria > Chloroflexota > Tepidiforma)
Genes are placed on KEGG's reference pathway by orthology. The organism may not use every step.

[Further reactions]
* UDP-N-acetylmuramoyl-L-alanyl-gamma-D-glutamyl-meso-2,6-diaminopimelate <=> UDP-N-acetylmuramoyl-L-alanyl-D-glutamyl-6-carboxy-L-lysyl-D-alanyl-D-alanine. ATP + UDP-N-acetylmuramoyl-L-alanyl-gamma-D-glutamyl-meso-2,6-diaminopimelate + D-Alanyl-D-alanine <=> ADP + Orthophosphate + UDP-N-acetylmuramoyl-L-alanyl-D-glutamyl-6-carboxy-L-lysyl-D-alanyl-D-alanine (R04617, EC 6.3.2.10). Catalysed by UDP-N-acetylmuramoyl-tripeptide--D-alanyl-D-alanine ligase: O0235_11685.
* UDP-N-acetylmuramoyl-L-alanyl-D-glutamyl-6-carboxy-L-lysyl-D-alanyl-D-alanine <=> Undecaprenyl-diphospho-N-acetylmuramoyl-L-alanyl-D-glutamyl-meso-2,6-diaminopimeloyl-D-alanyl-D-alanine. UDP-N-acetylmuramoyl-L-alanyl-D-glutamyl-6-carboxy-L-lysyl-D-alanyl-D-alanine + di-trans,poly-cis-Undecaprenyl phosphate <=> UMP + Undecaprenyl-diphospho-N-acetylmuramoyl-L-alanyl-D-glutamyl-meso-2,6-diaminopimeloyl-D-alanyl-D-alanine (R05630, EC 2.7.8.13). Catalysed by phospho-N-acetylmuramoyl-pentapeptide-transferase: mraY (O0235_11690).
* Undecaprenyl-diphospho-N-acetylmuramoyl-L-alanyl-D-glutamyl-meso-2,6-diaminopimeloyl-D-alanyl-D-alanine <=> Undecaprenyl-diphospho-N-acetylmuramoyl-(N-acetylglucosamine)-L-alanyl-D-glutamyl-meso-2,6-diaminopimeloyl-D-alanyl-D-alanine. Undecaprenyl-diphospho-N-acetylmuramoyl-L-alanyl-D-glutamyl-meso-2,6-diaminopimeloyl-D-alanyl-D-alanine + UDP-N-acetyl-alpha-D-glucosamine <=> Undecaprenyl-diphospho-N-acetylmuramoyl-(N-acetylglucosamine)-L-alanyl-D-glutamyl-meso-2,6-diaminopimeloyl-D-alanyl-D-alanine + UDP (R05032, EC 2.4.1.227). Catalysed by UDP-N-acetylglucosamine--N-acetylmuramyl-(pentapeptide) pyrophosphoryl-undecaprenol N-acetylglucosamine transferase: O0235_11705.
* Sucrose <=> D-Glucose + D-Fructose. Sucrose + H2O <=> D-Fructose + D-Glucose (R00801, EC 3.2.1.20). Catalysed by alpha-glucosidase: O0235_14315.
* UDP-glucose <=> alpha,alpha'-Trehalose 6-phosphate. UDP-glucose + alpha-D-Glucose 6-phosphate <=> UDP + alpha,alpha'-Trehalose 6-phosphate (R02737, EC 2.4.1.15). Catalysed by trehalose 6-phosphate synthase: O0235_09085.
* alpha,alpha'-Trehalose 6-phosphate <=> alpha,alpha-Trehalose. alpha,alpha'-Trehalose 6-phosphate + H2O <=> alpha,alpha-Trehalose + Orthophosphate (R02778, EC 3.1.3.12). Catalysed by trehalose 6-phosphate phosphatase: otsB (O0235_09080).
* Cellobiose <=> D-Glucose. Cellobiose + H2O <=> 2 D-Glucose (R00306, EC 3.2.1.21). Catalysed by beta-glucosidase: O0235_11160.
* Cellodextrin <=> Cellobiose. Cellodextrin + (n-2) H2O <=> (n-2) D-Glucose + Cellobiose (R02887, EC 3.2.1.21). Catalysed by beta-glucosidase: O0235_11160.
* beta-D-Glucoside <=> D-Glucose. beta-D-Glucoside + H2O <=> D-Glucose + ROH (R03527, EC 3.2.1.21). Catalysed by beta-glucosidase: O0235_11160.
* L-Tryptophan <=> Indolepyruvate. L-Tryptophan + H2O + Oxygen <=> Indolepyruvate + Ammonia + Hydrogen peroxide (R00677, EC 1.4.3.2). Catalysed by L-amino-acid oxidase: O0235_07600.
* L-Formylkynurenine <=> Formylanthranilate. L-Formylkynurenine + H2O <=> Formylanthranilate + L-Alanine (R03936, EC 3.7.1.3). Catalysed by kynureninase: O0235_13875.
* Anthranilate <=> L-Kynurenine. L-Kynurenine + H2O <=> Anthranilate + L-Alanine (R00987, EC 3.7.1.3). Catalysed by kynureninase: O0235_13875.
* 3-Hydroxyanthranilate <=> Cinnavalininate. 2 3-Hydroxyanthranilate + 4 Oxygen <=> Cinnavalininate + 2 Superoxide + 2 Hydrogen peroxide + 2 H+ (R02670, EC 1.11.1.21). Catalysed by catalase-peroxidase: katG.
* NAD+ <=> NADP+. ATP + NAD+ <=> ADP + NADP+ (R00104, EC 2.7.1.23). Catalysed by NAD+ kinase: O0235_12085.
* NAD+ <=> Nicotinamide. NAD+ + Histone N6-acetyl-L-lysine + H2O <=> Nicotinamide + Histone-L-lysine + O-Acetyl-ADP-ribose + H+ (R10633, EC 2.3.1.286). Catalysed by NAD-dependent protein deacetylase/lipoamidase: O0235_00070, O0235_05265.
* NAD+ <=> Nicotinamide. NAD+ + Protein N6-acetyl-L-lysine + H2O <=> Nicotinamide + Protein lysine + O-Acetyl-ADP-ribose + H+ (R10634, EC 2.3.1.286). Catalysed by NAD-dependent protein deacetylase/lipoamidase: O0235_00070, O0235_05265.
* dGDP <=> dGTP. dGTP + Pyruvate <=> dGDP + Phosphoenolpyruvate (R01858, EC 2.7.1.40). Catalysed by pyruvate kinase: pyk.
* dGDP <=> dGMP. ATP + dGMP <=> ADP + dGDP (R02090, EC 2.7.4.8). Catalysed by guanylate kinase: gmk.
* dCDP <=> dCMP. ATP + dCMP <=> ADP + dCDP (R01665, EC 2.7.4.25). Catalysed by CMP/dCMP kinase: cmk.
* L-Alanine <=> Pyruvate. L-Alanine + NAD+ + H2O <=> Pyruvate + Ammonia + NADH + H+ (R00396, EC 1.4.1.1). Catalysed by alanine dehydrogenase: ald (O0235_09785).
* L-Alanine <=> D-Alanine (R00401, EC 5.1.1.1). Catalysed by alanine racemase: alr (O0235_07095).
* Formate <=> CO2. Formate + NAD+ <=> H+ + CO2 + NADH (R00519, EC 1.17.1.9). Catalysed by formate dehydrogenase beta subunit: O0235_13785.
* Formyl-CoA + Oxalate <=> Oxalyl-CoA + Formate. Formyl-CoA + Oxalate <=> Formate + Oxalyl-CoA (R07290, EC 2.8.3.16). Catalysed by formyl-CoA transferase: O0235_11115.
* Indole <=> L-Tryptophan. L-Serine + Indole <=> L-Tryptophan + H2O (R00674, EC 4.2.1.20). Catalysed by tryptophan synthase alpha chain: trpA; tryptophan synthase beta chain: trpB; tryptophan synthase beta chain: O0235_10890.
* D-Gluconic acid <=> D-Glucono-1,5-lactone. D-Glucono-1,5-lactone + H2O <=> D-Gluconic acid (R01519, EC 3.1.1.17). Catalysed by gluconolactonase: O0235_12270.
* O-Phospho-L-serine <=> L-Cysteine. O-Phospho-L-serine + Hydrogen sulfide <=> L-Cysteine + Orthophosphate (R07274, EC 2.5.1.47). Catalysed by cysteine synthase: cysK.
* Tryptamine <=> Indole-3-acetaldehyde. Tryptamine + H2O + Oxygen <=> Indole-3-acetaldehyde + Ammonia + Hydrogen peroxide (R02173, EC 1.4.3.4). Catalysed by monoamine oxidase: O0235_07600.
* 3-Oxopimeloyl-CoA <=> Glutaryl-CoA. 3-Oxopimeloyl-CoA + CoA <=> Glutaryl-CoA + Acetyl-CoA (R05586, EC 2.3.1.16). Catalysed by acetyl-CoA acyltransferase: O0235_09680, O0235_11030.
* Biotin <=> Biotinyl-5'-AMP. ATP + Biotin <=> Diphosphate + Biotinyl-5'-AMP (R01074, EC 6.3.4.15). Catalysed by BirA family transcriptional regulator, biotin operon repressor / biotin---[acetyl-CoA-carboxylase] ligase: O0235_14960.
* Biotinyl-5'-AMP <=> Holo-[carboxylase]. Biotinyl-5'-AMP + Apo-[carboxylase] <=> AMP + Holo-[carboxylase] (R05145, EC 6.3.4.15). Catalysed by BirA family transcriptional regulator, biotin operon repressor / biotin---[acetyl-CoA-carboxylase] ligase: O0235_14960.
* Urea <=> HCO3-. Urea + 2 H2O <=> HCO3- + 2 Ammonia (R13420, EC 3.5.1.5). Catalysed by urease subunit beta: ureB (O0235_01475); urease subunit gamma: O0235_01480.
* Starch <=> Dextrin. Starch <=> Dextrin + Maltose (R02112, EC 3.2.1.1). Catalysed by maltose alpha-D-glucosyltransferase / alpha-amylase: O0235_10685.
* Maltodextrin <=> Maltose. Maltodextrin + H2O <=> Maltose (R11262, EC 3.2.1.1). Catalysed by maltose alpha-D-glucosyltransferase / alpha-amylase: O0235_10685.
* Maltose <=> D-Glucose. Maltose + H2O <=> 2 D-Glucose (R00028, EC 3.2.1.20). Catalysed by alpha-glucosidase: O0235_14315.
* Maltose <=> alpha,alpha-Trehalose (R01557, EC 5.4.99.16). Catalysed by maltose alpha-D-glucosyltransferase / alpha-amylase: O0235_10685.
* Maltose <=> D-Glucose. Amylose + n D-Glucose <=> n Maltose (R05196, EC 2.4.1.25). Catalysed by 4-alpha-glucanotransferase: malQ.
* 4a-Hydroxytetrahydrobiopterin <=> Dihydrobiopterin. 4a-Hydroxytetrahydrobiopterin <=> Dihydrobiopterin + H2O (R04734, EC 4.2.1.96). Catalysed by 4a-hydroxytetrahydrobiopterin dehydratase: O0235_03100.
* Naringenin <=> Naringenin 7-O-beta-D-glucoside. Naringenin 7-O-beta-D-glucoside + H2O <=> Naringenin + beta-D-Glucose (R13081, EC 3.2.1.21). Catalysed by beta-glucosidase: O0235_11160.
* Tyramine <=> 4-Hydroxyphenylacetaldehyde. Tyramine + H2O + Oxygen <=> 4-Hydroxyphenylacetaldehyde + Ammonia + Hydrogen peroxide (R02382, EC 1.4.3.4). Catalysed by monoamine oxidase: O0235_07600.
* (S)-4-Hydroxymandelonitrile <=> Dhurrin. Dhurrin + H2O <=> (S)-4-Hydroxymandelonitrile + beta-D-Glucose (R10035, EC 3.2.1.21). Catalysed by beta-glucosidase: O0235_11160.
* Sphinganine 1-phosphate <=> Ethanolamine phosphate. Sphinganine 1-phosphate <=> Ethanolamine phosphate + Hexadecanal (R02464, EC 4.1.2.27). Catalysed by sphinganine-1-phosphate aldolase: O0235_08240.
* S-(Hydroxymethyl)glutathione <=> S-Formylglutathione. S-(Hydroxymethyl)glutathione + NAD+ <=> S-Formylglutathione + NADH + H+ (R06983, EC 1.1.1.284). Catalysed by S-(hydroxymethyl)glutathione dehydrogenase / alcohol dehydrogenase: O0235_02840, O0235_05320.
* Molybdoenzyme molybdenum cofactor <=> Guanylyl molybdenum cofactor. Molybdoenzyme molybdenum cofactor + GTP <=> Guanylyl molybdenum cofactor + Diphosphate (R11581, EC 2.7.7.77). Catalysed by molybdenum cofactor guanylyltransferase: O0235_01280.
* Dopamine <=> 3,4-Dihydroxyphenylacetaldehyde. Dopamine + H2O + Oxygen <=> 3,4-Dihydroxyphenylacetaldehyde + Ammonia + Hydrogen peroxide (R04300, EC 1.4.3.4). Catalysed by monoamine oxidase: O0235_07600.
* 3-Methoxytyramine <=> 3-Methoxy-4-hydroxyphenylacetaldehyde. 3-Methoxytyramine + H2O + Oxygen <=> 3-Methoxy-4-hydroxyphenylacetaldehyde + Hydrogen peroxide + Ammonia (R04890, EC 1.4.3.4). Catalysed by monoamine oxidase: O0235_07600.
* Propanoate <=> Propanoyl-CoA. ATP + Propanoate + CoA <=> ADP + Orthophosphate + Propanoyl-CoA (R00920, EC 6.2.1.13). Catalysed by acetate---CoA ligase (ADP-forming) subunit alpha: O0235_12340; acetate---CoA ligase (ADP-forming) subunit beta: O0235_12345.
* Propanoate <=> Propanoyl-CoA. ATP + Propanoate + CoA <=> AMP + Diphosphate + Propanoyl-CoA (R00925, EC 6.2.1.1). Catalysed by acetyl-CoA synthetase: acs.
* myo-Inositol 4-phosphate <=> myo-Inositol. myo-Inositol 4-phosphate + H2O <=> myo-Inositol + Orthophosphate (R01186, EC 3.1.3.25). Catalysed by myo-inositol-1(or 4)-monophosphatase: O0235_00655, O0235_05610, O0235_13920.
* CDP-1L-myo-inositol <=> Bis(1L-myo-inositol)-3,1'-phosphate 1-phosphate. CDP-1L-myo-inositol + 1D-myo-Inositol 3-phosphate <=> CMP + Bis(1L-myo-inositol)-3,1'-phosphate 1-phosphate (R09670, EC 2.7.8.34). Catalysed by CDP-L-myo-inositol myo-inositolphosphotransferase: O0235_08080.
* L-Noradrenaline <=> 3,4-Dihydroxymandelaldehyde. L-Noradrenaline + H2O + Oxygen <=> 3,4-Dihydroxymandelaldehyde + Ammonia + Hydrogen peroxide (R02532, EC 1.4.3.4). Catalysed by monoamine oxidase: O0235_07600.
* 3,4-Dihydroxymandelaldehyde <=> L-Adrenaline. L-Adrenaline + H2O + Oxygen <=> 3,4-Dihydroxymandelaldehyde + Methylamine + Hydrogen peroxide (R02919, EC 1.4.3.4). Catalysed by monoamine oxidase: O0235_07600.
* L-Metanephrine <=> 3-Methoxy-4-hydroxyphenylglycolaldehyde. L-Metanephrine + H2O + Oxygen <=> 3-Methoxy-4-hydroxyphenylglycolaldehyde + Hydrogen peroxide + Methylamine (R04894, EC 1.4.3.4). Catalysed by monoamine oxidase: O0235_07600.
* 3,4-Dihydroxymandelaldehyde <=> 3,4-Dihydroxyphenylethyleneglycol. 3,4-Dihydroxyphenylethyleneglycol + NAD+ <=> 3,4-Dihydroxymandelaldehyde + NADH + H+ (R04880, EC 1.1.1.1). Catalysed by S-(hydroxymethyl)glutathione dehydrogenase / alcohol dehydrogenase: O0235_02840, O0235_05320; alcohol dehydrogenase, propanol-preferring: O0235_14360.
* L-Normetanephrine <=> 3-Methoxy-4-hydroxyphenylglycolaldehyde. L-Normetanephrine + H2O + Oxygen <=> 3-Methoxy-4-hydroxyphenylglycolaldehyde + Ammonia + Hydrogen peroxide (R04893, EC 1.4.3.4). Catalysed by monoamine oxidase: O0235_07600.
* sn-Glycerol 3-phosphate <=> Glycerone phosphate. sn-Glycerol 3-phosphate + NAD+ <=> Glycerone phosphate + NADH + H+ (R00842, EC 1.1.1.94). Catalysed by glycerol-3-phosphate dehydrogenase (NAD(P)+): O0235_01020.
* sn-Glycerol 3-phosphate <=> Glycerone phosphate. sn-Glycerol 3-phosphate + NADP+ <=> Glycerone phosphate + NADPH + H+ (R00844, EC 1.1.1.94). Catalysed by glycerol-3-phosphate dehydrogenase (NAD(P)+): O0235_01020.
* sn-Glycerol 3-phosphate <=> Glycerol. ATP + Glycerol <=> ADP + sn-Glycerol 3-phosphate (R00847, EC 2.7.1.30). Catalysed by glycerol kinase: O0235_00045.
* sn-Glycerol 3-phosphate <=> 1-Acyl-sn-glycerol 3-phosphate. Acyl phosphate + sn-Glycerol 3-phosphate <=> 1-Acyl-sn-glycerol 3-phosphate + Orthophosphate (R12241, EC 2.3.1.275). Catalysed by acyl phosphate:glycerol-3-phosphate acyltransferase: O0235_02005.
* Acylglycerone phosphate <=> O-Alkylglycerone phosphate. Acylglycerone phosphate + Long-chain alcohol <=> O-Alkylglycerone phosphate + Long-chain acid anion (R04311, EC 2.5.1.26). Catalysed by alkyldihydroxyacetonephosphate synthase: O0235_06560.
* N-Acetyl-D-glucosamine 6-phosphate <=> D-Glucosamine 6-phosphate. N-Acetyl-D-glucosamine 6-phosphate + H2O <=> D-Glucosamine 6-phosphate + Acetate (R02059, EC 3.5.1.25). Catalysed by N-acetylglucosamine-6-phosphate deacetylase: nagA (O0235_09585).
* D-Glucose 6-phosphate <=> D-Glucose. ATP + D-Glucose <=> ADP + D-Glucose 6-phosphate (R00299, EC 2.7.1.2). Catalysed by glucokinase: O0235_11145.
* D-Glucose 6-phosphate <=> D-Fructose 6-phosphate (R00771, EC 5.3.1.9). Catalysed by glucose-6-phosphate isomerase: O0235_12415; glucose/mannose-6-phosphate isomerase: O0235_11000.
* D-Glucose 6-phosphate <=> 1D-myo-Inositol 3-phosphate (R07324, EC 5.5.1.4). Catalysed by myo-inositol-1-phosphate synthase: O0235_07790.
* Cys-Gly <=> Glycine + L-Cysteine. Cys-Gly + H2O <=> L-Cysteine + Glycine (R00899, EC 3.4.11.1, 3.4.11.2). Catalysed by leucyl aminopeptidase: O0235_04515; aminopeptidase N: O0235_00285, pepN (O0235_14560).
* R-S-Cysteinylglycine <=> S-Substituted L-cysteine. R-S-Cysteinylglycine + H2O <=> S-Substituted L-cysteine + Glycine (R04951, EC 3.4.11.1, 3.4.11.2). Catalysed by leucyl aminopeptidase: O0235_04515; aminopeptidase N: O0235_00285, pepN.
* Glutathione disulfide <=> Glutathione. Hydrogen peroxide + 2 Glutathione <=> Glutathione disulfide + 2 H2O (R00274, EC 1.11.1.9). Catalysed by glutathione peroxidase: O0235_11155.
* L-Fuculose 1-phosphate <=> Glycerone phosphate. L-Fuculose 1-phosphate <=> Glycerone phosphate + (S)-Lactaldehyde (R02262, EC 4.1.2.17). Catalysed by L-fuculose-phosphate aldolase: O0235_08400.
* Nitroalkane <=> Nitrite. Ethylnitronate + Oxygen + Reduced FMN <=> Acetaldehyde + Nitrite + FMN + H2O (R00025, EC 1.13.12.16). Catalysed by nitronate monooxygenase: O0235_14890.
* L-Asparagine <=> L-Aspartate. ATP + L-Aspartate + L-Glutamine + H2O <=> AMP + Diphosphate + L-Asparagine + L-Glutamate (R00578, EC 6.3.5.4). Catalysed by asparagine synthase (glutamine-hydrolysing): asnB (O0235_09895).
* ITP <=> IMP. ITP + H2O <=> IMP + Diphosphate (R00720, EC 3.6.1.66). Catalysed by XTP/dITP diphosphohydrolase: rdgB.
* ITP <=> IDP. ATP + IDP <=> ADP + ITP (R00722, EC 2.7.4.6). Catalysed by nucleoside-diphosphate kinase: O0235_10800.
* Ethanol <=> Acetaldehyde. Ethanol + NAD+ <=> Acetaldehyde + NADH + H+ (R00754, EC 1.1.1.1). Catalysed by S-(hydroxymethyl)glutathione dehydrogenase / alcohol dehydrogenase: O0235_02840, O0235_05320; alcohol dehydrogenase, propanol-preferring: O0235_14360.
* D-Ribose <=> D-Ribose 5-phosphate. ATP + D-Ribose <=> ADP + D-Ribose 5-phosphate (R01051, EC 2.7.1.15). Catalysed by ribokinase: O0235_02615.
* ADP-ribose <=> D-Ribose 5-phosphate. ADP-ribose + H2O <=> AMP + D-Ribose 5-phosphate (R01054, EC 3.6.1.13, 3.6.1.-). Catalysed by ADP-ribose diphosphatase: O0235_02140.
* Acyl-[acyl-carrier protein] <=> trans-2,3-Dehydroacyl-[acyl-carrier protein]. Acyl-[acyl-carrier protein] + NADP+ <=> trans-2,3-Dehydroacyl-[acyl-carrier protein] + NADPH + H+ (R01404, EC 1.3.1.10). Catalysed by enoyl-[acyl-carrier protein] reductase I: O0235_05140.
* Cob(I)alamin <=> Cobamide coenzyme. ATP + Cob(I)alamin <=> Triphosphate + Cobamide coenzyme (R01492, EC 2.5.1.17). Catalysed by cob(I)alamin adenosyltransferase: O0235_13220.
* (R)-S-Lactoylglutathione <=> (R)-Lactate. (R)-S-Lactoylglutathione + H2O <=> Glutathione + (R)-Lactate (R01736, EC 3.1.2.6). Catalysed by hydroxyacylglutathione hydrolase: O0235_05130, O0235_08860, O0235_10150.
* N-Methylhistamine <=> Methylimidazole acetaldehyde. N-Methylhistamine + H2O + Oxygen <=> Methylimidazole acetaldehyde + Ammonia + Hydrogen peroxide (R04674, EC 1.4.3.4). Catalysed by monoamine oxidase: O0235_07600.
* Nicotinamide D-ribonucleotide <=> NAD+. ATP + Nicotinamide D-ribonucleotide <=> Diphosphate + NAD+ (R00137, EC 2.7.7.18). Catalysed by nicotinate-nucleotide adenylyltransferase: O0235_04620.
* Nicotinamide D-ribonucleotide <=> Nicotinate D-ribonucleotide. Nicotinamide D-ribonucleotide + H2O <=> Nicotinate D-ribonucleotide + Ammonia (R02322, EC 3.5.1.42). Catalysed by nicotinamide-nucleotide amidase: O0235_13150.
* beta-D-Fructose 6-phosphate <=> alpha-D-Glucose 6-phosphate. alpha-D-Glucose 6-phosphate <=> beta-D-Fructose 6-phosphate (R02740, EC 5.3.1.9). Catalysed by glucose-6-phosphate isomerase: O0235_12415; glucose/mannose-6-phosphate isomerase: O0235_11000.
* 2-Deoxy-D-ribose 5-phosphate <=> Deoxyribose. 2-Deoxy-D-ribose 5-phosphate + ADP <=> Deoxyribose + ATP (R02750, EC 2.7.1.15). Catalysed by ribokinase: O0235_02615.
* 3-Oxoacyl-[acyl-carrier protein] <=> (3R)-3-Hydroxyacyl-[acyl-carrier protein]. (3R)-3-Hydroxyacyl-[acyl-carrier protein] + NADP+ <=> 3-Oxoacyl-[acyl-carrier protein] + NADPH + H+ (R02767, EC 1.1.1.100). Catalysed by 3-oxoacyl-[acyl-carrier protein] reductase: O0235_00405, O0235_08405, fabG, O0235_12290.
* (3R)-3-Hydroxyacyl-[acyl-carrier protein] <=> trans-2,3-Dehydroacyl-[acyl-carrier protein]. (3R)-3-Hydroxyacyl-[acyl-carrier protein] <=> trans-2,3-Dehydroacyl-[acyl-carrier protein] + H2O (R10208, EC 4.2.1.59). Catalysed by 3-hydroxyacyl-[acyl-carrier-protein] dehydratase: fabZ.
* UDP-N-acetylmuramoyl-L-alanine <=> UDP-N-acetylmuramoyl-L-alanyl-D-glutamate. ATP + UDP-N-acetylmuramoyl-L-alanine + D-Glutamate <=> ADP + Orthophosphate + UDP-N-acetylmuramoyl-L-alanyl-D-glutamate (R02783, EC 6.3.2.9). Catalysed by UDP-N-acetylmuramoylalanine--D-glutamate ligase: murD (O0235_11695).
* UDP-N-acetylmuramoyl-L-alanyl-gamma-D-glutamyl-L-lysine <=> UDPMurNAc(oyl-L-Ala-D-gamma-Glu-L-Lys-D-Ala-D-Ala). ATP + UDP-N-acetylmuramoyl-L-alanyl-gamma-D-glutamyl-L-lysine + D-Alanyl-D-alanine <=> ADP + Orthophosphate + UDPMurNAc(oyl-L-Ala-D-gamma-Glu-L-Lys-D-Ala-D-Ala) (R04573, EC 6.3.2.10). Catalysed by UDP-N-acetylmuramoyl-tripeptide--D-alanyl-D-alanine ligase: O0235_11685.
* UDPMurNAc(oyl-L-Ala-D-gamma-Glu-L-Lys-D-Ala-D-Ala) <=> MurAc(oyl-L-Ala-D-gamma-Glu-L-Lys-D-Ala-D-Ala)-diphospho-undecaprenol. UDPMurNAc(oyl-L-Ala-D-gamma-Glu-L-Lys-D-Ala-D-Ala) + di-trans,poly-cis-Undecaprenyl phosphate <=> UMP + MurAc(oyl-L-Ala-D-gamma-Glu-L-Lys-D-Ala-D-Ala)-diphospho-undecaprenol (R05629, EC 2.7.8.13). Catalysed by phospho-N-acetylmuramoyl-pentapeptide-transferase: mraY.
* MurAc(oyl-L-Ala-D-gamma-Glu-L-Lys-D-Ala-D-Ala)-diphospho-undecaprenol <=> Undecaprenyl-diphospho-N-acetylmuramoyl-(N-acetylglucosamine)-L-alanyl-gamma-D-glutamyl-L-lysyl-D-alanyl-D-alanine. MurAc(oyl-L-Ala-D-gamma-Glu-L-Lys-D-Ala-D-Ala)-diphospho-undecaprenol + UDP-N-acetyl-alpha-D-glucosamine <=> Undecaprenyl-diphospho-N-acetylmuramoyl-(N-acetylglucosamine)-L-alanyl-gamma-D-glutamyl-L-lysyl-D-alanyl-D-alanine + UDP (R05662, EC 2.4.1.227). Catalysed by UDP-N-acetylglucosamine--N-acetylmuramyl-(pentapeptide) pyrophosphoryl-undecaprenol N-acetylglucosamine transferase: O0235_11705.
* Undecaprenyl-diphospho-N-acetylmuramoyl-(N-acetylglucosamine)-L-alanyl-gamma-D-glutamyl-L-lysyl-D-alanyl-D-alanine <=> Undecaprenyl-diphospho-N-acetylmuramoyl-(N-acetylglucosamine)-L-alanyl-D-isoglutaminyl-L-lysyl-D-alanyl-D-alanine. ATP + Undecaprenyl-diphospho-N-acetylmuramoyl-(N-acetylglucosamine)-L-alanyl-gamma-D-glutamyl-L-lysyl-D-alanyl-D-alanine + Ammonia <=> ADP + Orthophosphate + Undecaprenyl-diphospho-N-acetylmuramoyl-(N-acetylglucosamine)-L-alanyl-D-isoglutaminyl-L-lysyl-D-alanyl-D-alanine (R05030, EC 6.3.5.13). Catalysed by lipid II isoglutaminyl synthase (glutamine-hydrolysing): O0235_08775.
* XTP <=> Xanthosine 5'-phosphate. XTP + H2O <=> Xanthosine 5'-phosphate + Diphosphate (R02720, EC 3.6.1.66). Catalysed by XTP/dITP diphosphohydrolase: rdgB.
* 5-Hydroxyindoleacetaldehyde <=> Serotonin. Serotonin + H2O + Oxygen <=> 5-Hydroxyindoleacetaldehyde + Ammonia + Hydrogen peroxide (R02908, EC 1.4.3.4). Catalysed by monoamine oxidase: O0235_07600.
* Pantetheine <=> Pantetheine 4'-phosphate. ATP + Pantetheine <=> ADP + Pantetheine 4'-phosphate (R02971, EC 2.7.1.33). Catalysed by type III pantothenate kinase: O0235_05200.
* Vinylacetyl-CoA <=> Crotonoyl-CoA (R03031, EC 5.3.3.3). Catalysed by 4-hydroxybutyryl-CoA dehydratase / vinylacetyl-CoA-Delta-isomerase: O0235_14865.
* 3-Mercaptolactate <=> Mercaptopyruvate. 3-Mercaptolactate + NAD+ <=> Mercaptopyruvate + NADH + H+ (R03104, EC 1.1.1.27). Catalysed by L-lactate dehydrogenase: O0235_11410.
* UDP-N-acetylmuramoyl-L-alanine <=> UDP-N-acetylmuramate. ATP + UDP-N-acetylmuramate + L-Alanine <=> ADP + Orthophosphate + UDP-N-acetylmuramoyl-L-alanine (R03193, EC 6.3.2.8). Catalysed by UDP-N-acetylmuramate--alanine ligase: murC (O0235_11710).
* 2',3'-Cyclic AMP <=> 3'-AMP. 2',3'-Cyclic AMP + H2O <=> 3'-AMP (R03537, EC 3.1.4.16). Catalysed by 2',3'-cyclic-nucleotide 2'-phosphodiesterase: O0235_14585.
* 2',3'-Cyclic UMP <=> 3'-UMP. 2',3'-Cyclic UMP + H2O <=> 3'-UMP (R03538, EC 3.1.4.16). Catalysed by 2',3'-cyclic-nucleotide 2'-phosphodiesterase: O0235_14585.
* Carbamate <=> Carbamoyl phosphate. ATP + Carbamate <=> ADP + Carbamoyl phosphate (R01395, EC 6.3.5.5). Catalysed by carbamoyl-phosphate synthase large subunit: carB; carbamoyl-phosphate synthase small subunit: carA.
* D-Allose 6-phosphate <=> D-Allulose 6-phosphate (R09030, EC 5.3.1.6). Catalysed by ribose 5-phosphate isomerase B: rpiB.
* L-Selenocysteine <=> L-Alanine + Hydrogen selenide. L-Selenocysteine + Reduced acceptor <=> Hydrogen selenide + L-Alanine + Acceptor (R03599, EC 4.4.1.16). Catalysed by cysteine desulfurase / selenocysteine lyase: O0235_11585.
* Aminoacetone <=> Methylglyoxal. Aminoacetone + H2O + Oxygen <=> Methylglyoxal + Ammonia + Hydrogen peroxide (R02529, EC 1.4.3.4). Catalysed by monoamine oxidase: O0235_07600.
* Phylloquinone <=> Phylloquinol. Phylloquinone + NADH + H+ <=> Phylloquinol + NAD+ (R03816, EC 1.6.5.2). Catalysed by NAD(P)H dehydrogenase (quinone): O0235_00230.
* Glutaminyl-tRNA <=> L-Glutamyl-tRNA(Gln). Glutaminyl-tRNA + L-Glutamate + Orthophosphate + ADP <=> L-Glutamyl-tRNA(Gln) + L-Glutamine + ATP + H2O (R03905, EC 6.3.5.7). Catalysed by aspartyl-tRNA(Asn)/glutamyl-tRNA(Gln) amidotransferase subunit A: O0235_04950, O0235_12370, gatA (O0235_12380); aspartyl-tRNA(Asn)/glutamyl-tRNA(Gln) amidotransferase subunit B: gatB (O0235_11790); aspartyl-tRNA(Asn)/glutamyl-tRNA(Gln) amidotransferase subunit C: gatC (O0235_12385).
* 2',3'-Cyclic CMP <=> 3'-CMP. 2',3'-Cyclic CMP + H2O <=> 3'-CMP (R03929, EC 3.1.4.16). Catalysed by 2',3'-cyclic-nucleotide 2'-phosphodiesterase: O0235_14585.
* 2-Methylbut-2-enoyl-CoA <=> (S)-2-Methylbutanoyl-CoA. (S)-2-Methylbutanoyl-CoA + Acceptor <=> 2-Methylbut-2-enoyl-CoA + Reduced acceptor (R03172, EC 1.3.8.7). Catalysed by acyl-CoA dehydrogenase: O0235_03305, O0235_10740, O0235_11875, O0235_13990.
* Phenylpropanoate <=> cis-3-(Carboxy-ethyl)-3,5-cyclo-hexadiene-1,2-diol. Phenylpropanoate + Oxygen + NADH + H+ <=> cis-3-(Carboxy-ethyl)-3,5-cyclo-hexadiene-1,2-diol + NAD+ (R06782, EC 1.14.12.19). Catalysed by 3-phenylpropionate/trans-cinnamate dioxygenase ferredoxin component: O0235_11590.
* 5-Hydroxykynurenamine <=> 4,6-Dihydroxyquinoline. 5-Hydroxykynurenamine + H2O + Oxygen <=> 4,6-Dihydroxyquinoline + Ammonia + Hydrogen peroxide + H2O (R04908, EC 1.4.3.4). Catalysed by monoamine oxidase: O0235_07600.
* Selenohomocysteine <=> L-Selenomethionine. Selenohomocysteine + 5-Methyltetrahydropteroyltri-L-glutamate <=> L-Selenomethionine + Tetrahydropteroyltri-L-glutamate (R09365, EC 2.1.1.13). Catalysed by 5-methyltetrahydrofolate--homocysteine methyltransferase: metH.
* L-Selenomethionine <=> Selenomethionyl-tRNA(Met). ATP + L-Selenomethionine + tRNA(Met) <=> AMP + Diphosphate + Selenomethionyl-tRNA(Met) (R04773, EC 6.1.1.10). Catalysed by methionyl-tRNA synthetase: metG (O0235_14630).
* 2',3'-Cyclic GMP <=> Guanosine 3'-phosphate. 2',3'-Cyclic GMP + H2O <=> Guanosine 3'-phosphate (R05135, EC 3.1.4.16). Catalysed by 2',3'-cyclic-nucleotide 2'-phosphodiesterase: O0235_14585.
* trans-3-Chloroallyl aldehyde <=> trans-3-Chloro-2-propene-1-ol. trans-3-Chloro-2-propene-1-ol + NAD+ <=> trans-3-Chloroallyl aldehyde + NADH + H+ (R05233, EC 1.1.1.1). Catalysed by S-(hydroxymethyl)glutathione dehydrogenase / alcohol dehydrogenase: O0235_02840, O0235_05320; alcohol dehydrogenase, propanol-preferring: O0235_14360.
* cis-3-Chloroallyl aldehyde <=> cis-3-Chloro-2-propene-1-ol. cis-3-Chloro-2-propene-1-ol + NAD+ <=> cis-3-Chloroallyl aldehyde + NADH + H+ (R05234, EC 1.1.1.1). Catalysed by S-(hydroxymethyl)glutathione dehydrogenase / alcohol dehydrogenase: O0235_02840, O0235_05320; alcohol dehydrogenase, propanol-preferring: O0235_14360.
* Chloroacetic acid <=> Glycolate. Chloroacetic acid + H2O <=> Glycolate + Hydrochloric acid (R05287, EC 3.8.1.2). Catalysed by 2-haloacid dehalogenase: O0235_07730.
* cis-2-Chloro-4-carboxymethylenebut-2-en-1,4-olide <=> 2-Chloromaleylacetate. cis-2-Chloro-4-carboxymethylenebut-2-en-1,4-olide + H2O <=> 2-Chloromaleylacetate (R05511, EC 3.1.1.45). Catalysed by carboxymethylenebutenolidase: O0235_01405, O0235_11140.
* L-Allothreonine <=> Glycine. L-Allothreonine <=> Glycine + Acetaldehyde (R06171, EC 4.1.2.48). Catalysed by threonine aldolase: ltaE.
* 4'-Hydroxyacetophenone <=> 4-Hydroxyphenyl acetate. 4'-Hydroxyacetophenone + NADPH + H+ + Oxygen <=> 4-Hydroxyphenyl acetate + NADP+ + H2O (R06892, EC 1.14.13.84). Catalysed by 4-hydroxyacetophenone monooxygenase: O0235_13525.
* 4-Fluoromuconolactone <=> 2-Maleylacetate. 4-Fluoromuconolactone + H2O <=> 2-Maleylacetate + Hydrofluoric acid (R08121, EC 3.1.1.45). Catalysed by carboxymethylenebutenolidase: O0235_01405, O0235_11140.
* 1D-chiro-Inositol <=> 1-Keto-D-chiro-inositol. 1D-chiro-Inositol + NAD+ <=> 1-Keto-D-chiro-inositol + NADH + H+ (R09951, EC 1.1.1.369). Catalysed by myo-inositol 2-dehydrogenase / D-chiro-inositol 1-dehydrogenase: O0235_08630.
* Linamarin <=> Acetone cyanohydrin. Linamarin + H2O <=> Acetone cyanohydrin + beta-D-Glucose (R10040, EC 3.2.1.21). Catalysed by beta-glucosidase: O0235_11160.
* (S)-2-Aminobutanoate <=> 2-Oxobutanoate. (S)-2-Aminobutanoate + 2-Oxoglutarate <=> 2-Oxobutanoate + L-Glutamate (R10991, EC 2.6.1.42). Catalysed by branched-chain amino acid aminotransferase: O0235_13655.
* Acyl-[acyl-carrier protein] <=> Acyl phosphate. Acyl-[acyl-carrier protein] + Orthophosphate <=> Acyl phosphate + Acyl-carrier protein (R12240, EC 2.3.1.274). Catalysed by phosphate acyltransferase: plsX (O0235_09710).
* Daidzin <=> Daidzein. Daidzin + H2O <=> Daidzein + beta-D-Glucose (R13051, EC 3.2.1.21). Catalysed by beta-glucosidase: O0235_11160.
* Acyl-[acyl-carrier protein] + Malonyl-[acyl-carrier protein] <=> 3-Oxoacyl-[acyl-carrier protein] + CO2 + Acyl-carrier protein (R02768, EC 2.3.1.179). Catalysed by 3-oxoacyl-[acyl-carrier-protein] synthase II: fabF, O0235_02520.

[Other genes on the map]
* O0235_06730: plasma-membrane proton-efflux P-type ATPase [K01535; EC 7.1.2.1]
* atpF (O0235_13310): F-type H+-transporting ATPase subunit b [K02109]
* atpD (O0235_13335): F0F1 ATP synthase subunit beta [K02112; EC 7.1.2.2, 7.2.2.1]
* atpH (O0235_13315): F-type H+-transporting ATPase subunit delta [K02113]
* atpG (O0235_13325): F-type H+-transporting ATPase subunit gamma [K02115]
* ctaD (O0235_00855): cytochrome c oxidase subunit I [K02274; EC 7.1.1.9]
* O0235_06095: cbb3-type cytochrome c oxidase subunit I [K02274; EC 7.1.1.9]
* coxB (O0235_00850): cytochrome c oxidase subunit II [K02275; EC 7.1.1.9]
* O0235_06100: cytochrome c oxidase subunit II [K02275; EC 7.1.1.9]
* O0235_00860: heme-copper oxidase subunit III [K02276; EC 7.1.1.9]
* O0235_06085: cytochrome c oxidase subunit 3 [K02276; EC 7.1.1.9]
* extP (O0235_07980): cytochrome b6 [K02635]
* mrdA (O0235_03000): penicillin-binding protein 2 [K05515; EC 3.4.16.4]
* O0235_08055: penicillin-binding transpeptidase domain-containing protein [K05515; EC 3.4.16.4]
* O0235_12875: M15 family metallopeptidase [K07260; EC 3.4.17.14]

[Modules complete in this genome]
* Valine/isoleucine biosynthesis, pyruvate => valine / 2-oxobutanoate => isoleucine (M00019)
* Cysteine biosynthesis, serine => cysteine (M00021)
* Ornithine biosynthesis, glutamate => ornithine (M00028)
* Adenine ribonucleotide biosynthesis, IMP => ADP,ATP (M00049)
* Guanine ribonucleotide biosynthesis, IMP => GDP,GTP (M00050)
* Pyrimidine ribonucleotide biosynthesis, UMP => UDP/UTP,CDP/CTP (M00052)
* beta-Oxidation, acyl-CoA synthesis (M00086)
* Citrate cycle, second carbon oxidation, 2-oxoglutarate => oxaloacetate (M00011)
* PRPP biosynthesis, ribose-5P => PRPP (M00005)
* Pantothenate biosynthesis, valine/L-aspartate => pantothenate (M00119)
* Pentose phosphate pathway, non-oxidative phase, fructose-6P => ribose-5P (M00007)
* Threonine biosynthesis, aspartate => homoserine => threonine (M00018)
* Coenzyme A biosynthesis, pantothenate => CoA (M00120)
* Cytochrome c oxidase, prokaryotes (M00155)
* Leucine biosynthesis, 2-oxoisovalerate => 2-oxoisocaproate (M00432)
* Fatty acid biosynthesis, elongation (M00083)
* dTDP-L-Rha biosynthesis, Glc-1P => dTDP-L-Rha (M00793)
* Lipoic acid biosynthesis, plants and bacteria, octanoyl-ACP => dihydrolipoyl-E2/H (M00881)
* Pyridoxal phosphate biosynthesis, R5P + glyceraldehyde-3P + glutamine => pyridoxal-P (M00916)
* PreQ1 biosynthesis, GTP => 7-Aminomethyl-7-deazaguanine (M00988)
